Pathway: Nitrogen cycle - Geminocystis sp. NIES-3708
KEGG pathway gee01310
Organism: Geminocystis sp. NIES-3708 (Prokaryotes > Bacteria > Cyanobacteriota > Geminocystis)
Derived from the reference map by orthology, which does not show that the pathway is active here.
Class: Pathway map

Assimilatory nitrate reduction, nitrate => ammonia (module M00531, complete in this genome)
1. Nitrate => Nitrite. Nitrite + H2O + 2 Oxidized ferredoxin <=> Nitrate + 2 Reduced ferredoxin (R00791, EC 1.7.7.2). Catalysed by ferredoxin-nitrate reductase: GM3708_1155.
2. Nitrite => Ammonia. Ammonia + 2 H2O + 6 Oxidized ferredoxin <=> Nitrite + 6 Reduced ferredoxin + 6 H+ (R00790, EC 1.7.7.1). Catalysed by ferredoxin-nitrite reductase: GM3708_1114, GM3708_2695.

Modules complete in this genome
- Assimilatory nitrate reduction, nitrate => ammonia (M00531)
